Citrate cycle (TCA cycle) in an organism or community that the file does not name
Subsystem of The Consensus Genome-Scale Metabolic Model of Yeast (SysBioChalmers/MESBcourse), a genome-scale metabolic model of an organism or community that the file does not name. It holds 32 reactions and 34 genes.

1. citrate to cis-aconitate(3-), cytoplasmic (r_0303), EC 4.2.1.3
   citrate ⇌ cis-aconitate + H2O  (cytoplasm)
   Genes: COBRAProtein628
   Evidence: PMID 15975908

2. cis-aconitate(3-) to isocitrate (r_2305), EC 4.2.1.3
   cis-aconitate + H2O ⇌ isocitrate  (cytoplasm)
   Genes: COBRAProtein628
   Evidence: PMID 15975908

3. isocitrate dehydrogenase (NADP) (r_0659), EC 1.1.1.42
   isocitrate + NADP(+) ⇌ 2-oxoglutarate + CO2 + NADPH  (cytoplasm)
   Genes: COBRAProtein611
   Evidence: PMID 9175438

4. fumarase, cytoplasmic (r_0452), EC 4.2.1.2
   fumarate + H2O ⇌ (S)-malate  (cytoplasm)
   Genes: COBRAProtein875
   Evidence: PMID 11585823, 20231875

5. malate dehydrogenase, cytoplasmic (r_0714), EC 1.1.1.37
   (S)-malate + NAD ⇌ H+ + NADH + oxaloacetate  (cytoplasm)
   Genes: COBRAProtein780
   Evidence: PMID 11914276

6. phosphoenolpyruvate carboxykinase (r_0884), EC 4.1.1.49
   ATP + oxaloacetate → ADP + CO2 + phosphoenolpyruvate  (cytoplasm)
   Genes: COBRAProtein570

7. glycine cleavage system (r_0501), EC 1.4.4.2, 1.8.1.4, 2.1.2.10
   L-glycine + NAD + THF → 5,10-methylenetetrahydrofolate + ammonium + CO2 + NADH  (mitochondrion)
   Genes: COBRAProtein12 and COBRAProtein160 and COBRAProtein290 and COBRAProtein689

8. isocitrate dehydrogenase (NADP+), peroxisomal (r_0661), EC 1.1.1.42
   isocitrate + NADP(+) → 2-oxoglutarate + CO2 + NADPH  (peroxisome)
   Genes: COBRAProtein717
   Evidence: PMID 9175438

9. itaconate-CoA ligase (ADP-forming) (r_0668), EC 6.2.1.5
   ATP + CoA + itaconate ⇌ ADP + itaconyl-CoA + phosphate  (mitochondrion)
   Genes: COBRAProtein372 and COBRAProtein805
   Evidence: PMID 9874242

10. malate dehydrogenase, peroxisomal (r_0715), EC 1.1.1.37
   (S)-malate + NAD ⇌ H+ + NADH + oxaloacetate  (peroxisome)
   Genes: COBRAProtein133
   Evidence: PMID 9175438

11. citrate synthase, peroxisomal (r_0301), EC 2.3.3.16
   acetyl-CoA + H2O + oxaloacetate → citrate + CoA + H+  (peroxisome)
   Genes: COBRAProtein109
   Evidence: PMID 10587442

12. pyruvate carboxylase (r_0958), EC 6.4.1.1
   ATP + bicarbonate + pyruvate → ADP + H+ + oxaloacetate + phosphate  (cytoplasm)
   Genes: COBRAProtein82 or COBRAProtein311

13. pyruvate dehydrogenase (r_0961), EC 1.2.4.1, 1.8.1.4, 2.3.1.12
   CoA + NAD + pyruvate → acetyl-CoA + CO2 + NADH  (mitochondrion)
   Genes: COBRAProtein83 and COBRAProtein285 and COBRAProtein290 and COBRAProtein364 and COBRAProtein722
   Evidence: PMID 8433986

14. citrate synthase (r_0300), EC 2.3.3.1
   acetyl-CoA + H2O + oxaloacetate → citrate + CoA + H+  (mitochondrion)
   Genes: COBRAProtein748 or COBRAProtein881
   Evidence: PMID 9140965

15. citrate to cis-aconitate(3-) (r_0302), EC 4.2.1.3
   citrate ⇌ cis-aconitate + H2O  (mitochondrion)
   Genes: COBRAProtein628
   Evidence: PMID 21623372

16. cis-aconitate(3-) to isocitrate (r_0280), EC 4.2.1.3
   cis-aconitate + H2O ⇌ isocitrate  (mitochondrion)
   Genes: COBRAProtein628
   Evidence: PMID 21623372

17. isocitrate dehydrogenase (NAD+) (r_0658), EC 1.1.1.41
   isocitrate + NAD → 2-oxoglutarate + CO2 + NADH  (mitochondrion)
   Genes: COBRAProtein719 and COBRAProtein804
   Evidence: PMID 1644826

18. oxoglutarate dehydrogenase (lipoamide) (r_0832), EC 1.2.4.2, 1.8.1.4, 2.3.1.61
   2-oxoglutarate + H+ + lipoamide → CO2 + S(8)-succinyldihydrolipoamide  (mitochondrion)
   Genes: COBRAProtein176 and COBRAProtein290 and COBRAProtein446
   Evidence: PMID 10224250

19. oxoglutarate dehydrogenase (dihydrolipoamide S-succinyltransferase) (r_0831), EC 1.2.4.2, 1.8.1.4, 2.3.1.61
   CoA + S(8)-succinyldihydrolipoamide → dihydrolipoamide + succinyl-CoA  (mitochondrion)
   Genes: COBRAProtein176 and COBRAProtein290 and COBRAProtein446
   Evidence: PMID 2178788

20. glycine-cleavage complex (lipoamide) (r_0505), EC 1.2.4.2, 1.4.4.2, 1.8.1.4, 2.1.2.10, 2.3.1.61
   dihydrolipoamide + NAD → H+ + lipoamide + NADH  (mitochondrion)
   Genes: (COBRAProtein12 and COBRAProtein160 and COBRAProtein290 and COBRAProtein689) or (COBRAProtein176 and COBRAProtein290 and COBRAProtein446)

21. glycine-cleavage complex (lipoamide) (r_0504), EC 1.4.4.2, 1.8.1.4, 2.1.2.10
   H+ + L-glycine + lipoamide → CO2 + S(8)-aminomethyldihydrolipoamide  (mitochondrion)
   Genes: COBRAProtein12 and COBRAProtein160 and COBRAProtein290 and COBRAProtein689

22. glycine-cleavage system (lipoamide) (r_0509), EC 1.4.4.2, 1.8.1.4, 2.1.2.10
   S(8)-aminomethyldihydrolipoamide + THF → 5,10-methylenetetrahydrofolate + ammonium + dihydrolipoamide  (mitochondrion)
   Genes: COBRAProtein12 and COBRAProtein160 and COBRAProtein290 and COBRAProtein689

23. succinate-CoA ligase (ADP-forming) (r_1022), EC 6.2.1.5
   ADP + phosphate + succinyl-CoA → ATP + CoA + succinate  (mitochondrion)
   Genes: COBRAProtein372 and COBRAProtein805
   Evidence: PMID 9874242

24. succinate dehydrogenase (ubiquinone-6) (r_1021), EC 1.3.5.1
   succinate + ubiquinone-6 ⇌ fumarate + ubiquinol-6  (mitochondrion)
   Genes: (COBRAProtein179 and COBRAProtein462 and COBRAProtein541 and COBRAProtein576) or (COBRAProtein179 and COBRAProtein541 and COBRAProtein543 and COBRAProtein576) or (COBRAProtein973 and COBRAProtein462 and COBRAProtein541 and COBRAProtein576)
   Evidence: PMID 9929002

25. fumarase (r_0451), EC 4.2.1.2
   fumarate + H2O ⇌ (S)-malate  (mitochondrion)
   Genes: COBRAProtein875
   Evidence: PMID 9627400

26. malate dehydrogenase (r_0713), EC 1.1.1.37
   (S)-malate + NAD ⇌ H+ + NADH + oxaloacetate  (mitochondrion)
   Genes: COBRAProtein532
   Evidence: PMID 9175438

27. 2-methylcitrate synthase (r_0028), EC 2.3.3.1
   H2O + oxaloacetate + propionyl-CoA → 2-methylcitrate + CoA + H+  (mitochondrion)
   Genes: COBRAProtein881
   Evidence: PMID 16332871

28. isocitrate dehydrogenase (r_2131), EC 1.1.1.42
   isocitrate + NADP(+) → 2-oxoglutarate + CO2 + NADPH  (mitochondrion)
   Genes: COBRAProtein131
   Evidence: PMID 1989987, 8099357

29. tetrahydrofolate aminomethyltransferase (r_1030), EC 1.4.4.2, 1.8.1.4, 2.1.2.10
   5,10-methenyl-THF + H2O → 5-formyltetrahydrofolic acid + H+  (mitochondrion)
   Genes: COBRAProtein12 and COBRAProtein160 and COBRAProtein290 and COBRAProtein689

30. glycine-cleavage complex (lipoylprotein) (r_0506), EC 1.4.4.2, 1.8.1.4, 2.1.2.10
   H+ + L-glycine + lipoylprotein → CO2 + S(8)-aminomethyldihydrolipoylprotein  (mitochondrion)
   Genes: COBRAProtein12 and COBRAProtein160 and COBRAProtein290 and COBRAProtein689

31. glycine-cleavage complex (lipoylprotein) (r_0507), EC 1.4.4.2, 1.8.1.4, 2.1.2.10
   S(8)-aminomethyldihydrolipoylprotein + THF → 5,10-methylenetetrahydrofolate + ammonium + dihydrolipoylprotein  (mitochondrion)
   Genes: COBRAProtein12 and COBRAProtein160 and COBRAProtein290 and COBRAProtein689

32. glycine-cleavage complex (lipoylprotein) (r_0508), EC 1.4.4.2, 1.8.1.4, 2.1.2.10
   dihydrolipoylprotein + NAD → H+ + lipoylprotein + NADH  (mitochondrion)
   Genes: COBRAProtein12 and COBRAProtein160 and COBRAProtein290 and COBRAProtein689